Propanoate metabolism in Yarrowia lipolytica CLIB122
Subsystem of blankName (JBiaggi/GECKO), a genome-scale metabolic model of Yarrowia lipolytica CLIB122. It holds 6 reactions and 5 genes.

1. 2-methylcitrate synthase (28_EXP_1)
   H2O [mitochondrion] + oxaloacetate [mitochondrion] + propionyl-CoA [mitochondrion] + 0.0847937 prot_Q6C7I2 [cytoplasm] => H+_p+1 [mitochondrion] + CoA [mitochondrion] + 2-methylcitrate [mitochondrion]
   Genes: YALI0E00638g

2. 2-methylcitrate dehydratase (117)
   2-methylcitrate [mitochondrion] + 9.85986 prot_Q6C354 [cytoplasm] => (2S,3R)-3-hydroxybutane-1,2,3-tricarboxylic acid [mitochondrion]
   Genes: YALI0F02497g

3. 2-methylcitrate dehydratase (reversible) (117_REV)
   (2S,3R)-3-hydroxybutane-1,2,3-tricarboxylic acid [mitochondrion] + 2.8598 prot_Q6C354 [cytoplasm] => 2-methylcitrate [mitochondrion]
   Genes: YALI0F02497g

4. methylisocitrate lyase (734_EXP_1)
   (2S,3R)-3-hydroxybutane-1,2,3-tricarboxylic acid [mitochondrion] + 0.353269 prot_P41555 [cytoplasm] => pyruvate [mitochondrion] + succinate [mitochondrion]
   Genes: YALI0C16885g

5. methylisocitrate lyase (734_EXP_2)
   (2S,3R)-3-hydroxybutane-1,2,3-tricarboxylic acid [mitochondrion] + 0.877276 prot_Q6BZP5 [cytoplasm] => pyruvate [mitochondrion] + succinate [mitochondrion]
   Genes: YALI0F31999g

6. 2-methylcitrate synthase (28_EXP_2)
   H2O [mitochondrion] + oxaloacetate [mitochondrion] + propionyl-CoA [mitochondrion] + 0.062261 prot_Q6C793 [cytoplasm] => H+_p+1 [mitochondrion] + CoA [mitochondrion] + 2-methylcitrate [mitochondrion]
   Genes: YALI0E02684g